ecModel_batch (SysBioChalmers/EnzymeConstrained_humanModels): Fatty acid oxidation (part 7 of 7)
Organism: Homo sapiens
976 reactions and 59 genes.

- 3,7,10,13,16-Docosapentenoyl Coenzyme A [mitochondria] + 1.0175e-05 prot_P42126 [extracellular] → 2,7,10,13,16-Docosapentenoyl Coenzyme A [mitochondria]. Isomerization (C22:5), Mitochondrial (No1), encoded by ECI1.
- CoA [mitochondria] + H2O [mitochondria] + NAD+ [mitochondria] + 2,7,10,13,16-Docosapentenoyl Coenzyme A [mitochondria] + 1.8769e-05 prot_P40939 [extracellular] + 1.8769e-05 prot_P55084 [extracellular] → acetyl-CoA [mitochondria] + H+ [mitochondria] + NADH [mitochondria] + 5,8,11,14-Eicosatetraenoyl Coenzyme A [mitochondria]. Fatty Acid Beta Oxidation (C22:5->C20:4), Mitochondrial (No1), encoded by HADHA and HADHB.
- CoA [mitochondria] + FAD [mitochondria] + H2O [mitochondria] + NAD+ [mitochondria] + 5,8,11,14-Eicosatetraenoyl Coenzyme A [mitochondria] + 6.825e-06 prot_P49748 [extracellular] + 6.825e-06 prot_P40939 [extracellular] + 6.825e-06 prot_P55084 [extracellular] → acetyl-CoA [mitochondria] + FADH2 [mitochondria] + H+ [mitochondria] + NADH [mitochondria] + 3,6,9,12-Octadecatetraenoyl Coenzyme A [mitochondria]. Fatty Acid Beta Oxidation (C20:4->C18:4), Mitochondrial (No1), encoded by ACADVL and HADHA and HADHB.
- 3,6,9,12-Octadecatetraenoyl Coenzyme A [mitochondria] + 1.0175e-05 prot_P42126 [extracellular] → 2,6,9,12-Octadecatetraenoyl Coenzyme A [mitochondria]. Isomerization of (C18:4), Mitochondrial (No1), encoded by ECI1.
- CoA [mitochondria] + H2O [mitochondria] + NAD+ [mitochondria] + 2,6,9,12-Octadecatetraenoyl Coenzyme A [mitochondria] + 1.8769e-05 prot_P40939 [extracellular] + 1.8769e-05 prot_P55084 [extracellular] → acetyl-CoA [mitochondria] + H+ [mitochondria] + NADH [mitochondria] + 4,7,10-Hexadecatrienoyl Coenzyme A [mitochondria]. Fatty Acid Beta Oxidation (C18:4->C16:3), Mitochondrial (No1), encoded by HADHA and HADHB.
- (4Z,7Z,10Z,13Z,16Z,19Z)-docosahexaenoyl-CoA [mitochondria] + FAD [mitochondria] + 6.825e-06 prot_P49748 [extracellular] → FADH2 [mitochondria] + 2,4,7,10,13,16,19-Docosaheptenoyl Coenzyme A [mitochondria]. Fatty Acid Beta Oxidation (C22:6->C22:7), Mitochondrial (No1), encoded by ACADVL.
- H+ [mitochondria] + NADPH [mitochondria] + 2,4,7,10,13,16,19-Docosaheptenoyl Coenzyme A [mitochondria] + 2.924e-05 prot_Q16698 [extracellular] → NADP+ [mitochondria] + 3,7,10,13,16,19-Docosahexenoyl Coenzyme A [mitochondria]. Fatty Acid Beta Oxidation (C22:7->C22:6), Mitochondrial (No1), encoded by DECR1.
- 3,7,10,13,16,19-Docosahexenoyl Coenzyme A [mitochondria] + 1.0175e-05 prot_P42126 [extracellular] → 2,7,10,13,16,19-Docosahexenoyl Coenzyme A [mitochondria]. Isomerization (C22:6), Mitochondrial (No1), encoded by ECI1.
- CoA [mitochondria] + H2O [mitochondria] + NAD+ [mitochondria] + 2,7,10,13,16,19-Docosahexenoyl Coenzyme A [mitochondria] + 6.825e-06 prot_P49748 [extracellular] + 6.825e-06 prot_P40939 [extracellular] + 6.825e-06 prot_P55084 [extracellular] → acetyl-CoA [mitochondria] + H+ [mitochondria] + NADH [mitochondria] + 5,8,11,14,17-Eicosapentenoyl Coenzyme A [mitochondria]. Fatty Acid Beta Oxidation (C22:6->C20:5), Mitochondrial (No1), encoded by ACADVL and HADHA and HADHB.
- CoA [mitochondria] + FAD [mitochondria] + H2O [mitochondria] + NAD+ [mitochondria] + 5,8,11,14,17-Eicosapentenoyl Coenzyme A [mitochondria] + 6.825e-06 prot_P49748 [extracellular] + 6.825e-06 prot_P40939 [extracellular] + 6.825e-06 prot_P55084 [extracellular] → acetyl-CoA [mitochondria] + FADH2 [mitochondria] + H+ [mitochondria] + NADH [mitochondria] + 3,6,9,12,15-Octadecapentenoyl Coenzyme A [mitochondria]. Fatty Acid Beta Oxidation (C20:5->C18:5), Mitochondrial (No1), encoded by ACADVL and HADHA and HADHB.
- 3,6,9,12,15-Octadecapentenoyl Coenzyme A [mitochondria] + 1.0175e-05 prot_P42126 [extracellular] → 2,6,9,12,15-Octadecapentenoyl Coenzyme A [mitochondria]. Isomerization (C18:5), Mitochondrial (No1), encoded by ECI1.
- CoA [mitochondria] + H2O [mitochondria] + NAD+ [mitochondria] + 2,6,9,12,15-Octadecapentenoyl Coenzyme A [mitochondria] + 6.825e-06 prot_P49748 [extracellular] + 6.825e-06 prot_P40939 [extracellular] + 6.825e-06 prot_P55084 [extracellular] → acetyl-CoA [mitochondria] + H+ [mitochondria] + NADH [mitochondria] + 4,7,10,13-Hexadecatetraenoyl Coenzyme A [mitochondria]. Fatty Acid Beta Oxidation (C18:5->C16:4), Mitochondrial (No1), encoded by ACADVL and HADHA and HADHB.
- H2O + 5,8,11,14,17-Eicosapentenoyl Coenzyme A → pmet_5EIPENCm in the mitochondria. Hydrolysis of 5, 8, 11, 14, 17-Eicosapentenoylcoa to 5, 8, 11, 14, 17-Eicosapentenoic Acid (arm), encoded by ACOT7 or ACOT8 or ACOT13 or ACOT2.
- 8.4175e-07 prot_O00154 [extracellular] + pmet_5EIPENCm [mitochondria] → CoA [mitochondria] + H+ [mitochondria] + 5,8,11,14,17-Eicosapentenoic Acid [mitochondria]. Hydrolysis of 5, 8, 11, 14, 17-Eicosapentenoylcoa to 5, 8, 11, 14, 17-Eicosapentenoic Acid (No1), encoded by ACOT7.
- 1.5964e-07 prot_O14734 [extracellular] + pmet_5EIPENCm [mitochondria] → CoA [mitochondria] + H+ [mitochondria] + 5,8,11,14,17-Eicosapentenoic Acid [mitochondria]. Hydrolysis of 5, 8, 11, 14, 17-Eicosapentenoylcoa to 5, 8, 11, 14, 17-Eicosapentenoic Acid (No2), encoded by ACOT8.
- 1.5964e-07 prot_Q9NPJ3 [extracellular] + pmet_5EIPENCm [mitochondria] → CoA [mitochondria] + H+ [mitochondria] + 5,8,11,14,17-Eicosapentenoic Acid [mitochondria]. Hydrolysis of 5, 8, 11, 14, 17-Eicosapentenoylcoa to 5, 8, 11, 14, 17-Eicosapentenoic Acid (No3), encoded by ACOT13.
- 8.4175e-07 prot_P49753 [extracellular] + pmet_5EIPENCm [mitochondria] → CoA [mitochondria] + H+ [mitochondria] + 5,8,11,14,17-Eicosapentenoic Acid [mitochondria]. Hydrolysis of 5, 8, 11, 14, 17-Eicosapentenoylcoa to 5, 8, 11, 14, 17-Eicosapentenoic Acid (No4), encoded by ACOT2.
- behenic acid [endoplasmic reticulum] + NADPH [endoplasmic reticulum] + O2 [endoplasmic reticulum] + 0.0006065 prot_P78329 [extracellular] + 0.0006065 prot_Q08477 [extracellular] → H2O [endoplasmic reticulum] + NADP+ [endoplasmic reticulum] + W-Hydroxydocosanoicacid [endoplasmic reticulum]. Fatty Acid Omega Oxidation (C22->W-Ohc22), Endoplasmatic Reticulum (No1), encoded by CYP4F2 and CYP4F3.
- W-Hydroxydocosanoicacid [endoplasmic reticulum] → W-Hydroxydocosanoicacid [cytosol]. Transport of W-Hydroxydocosanoic Acid by Diffusion, no gene assigned.
- W-Hydroxydocosanoicacid [cytosol] → W-Hydroxydocosanoicacid [endoplasmic reticulum]. Transport of W-Hydroxydocosanoic Acid by Diffusion (reversible), no gene assigned.
- H2O [cytosol] + 2 NAD+ [cytosol] + W-Hydroxydocosanoicacid [cytosol] + 0.00015873 prot_P11766 [extracellular] + 0.00015873 prot_P51648 [extracellular] → 2 H+ [cytosol] + 2 NADH [cytosol] + Docosanedioicacid [cytosol]. Fatty Acid Omega Oxidation (W-Ohc22->C22Dc) (No1), encoded by ALDH3A2 and ADH5.
- (15Z)-tetracosenoyl-CoA [peroxisome] + CoA [peroxisome] + H2O [peroxisome] + NAD+ [peroxisome] + O2 [peroxisome] + 1.5288e-07 prot_Q08426 [extracellular] + 1.5288e-07 prot_Q15067 [extracellular] + 1.5288e-07 prot_P09110 [extracellular] + 1.5288e-07 prot_P51659 [extracellular] → acetyl-CoA [peroxisome] + H+ [peroxisome] + H2O2 [peroxisome] + NADH [peroxisome] + 13-Docosenoyl Coenzyme A [peroxisome]. Fatty Acid Beta Oxidation (C24:1->C22:1), Peroxisomal (No1), encoded by ACAA1 and EHHADH and HSD17B4 and ACOX1.
- CoA [peroxisome] + H2O [peroxisome] + NAD+ [peroxisome] + O2 [peroxisome] + 13-Docosenoyl Coenzyme A [peroxisome] + 1.5288e-07 prot_Q08426 [extracellular] + 1.5288e-07 prot_Q15067 [extracellular] + 1.5288e-07 prot_P09110 [extracellular] + 1.5288e-07 prot_P51659 [extracellular] → acetyl-CoA [peroxisome] + H+ [peroxisome] + H2O2 [peroxisome] + NADH [peroxisome] + 11-Eicosenoyl Coenzyme A [peroxisome]. Fatty Acid Beta Oxidation (C22:1->C20:1), Peroxisomal (No1), encoded by ACAA1 and EHHADH and HSD17B4 and ACOX1.
- CoA [peroxisome] + H2O [peroxisome] + NAD+ [peroxisome] + O2 [peroxisome] + 11-Eicosenoyl Coenzyme A [peroxisome] + 1.5288e-07 prot_Q08426 [extracellular] + 1.5288e-07 prot_Q15067 [extracellular] + 1.5288e-07 prot_P09110 [extracellular] + 1.5288e-07 prot_P51659 [extracellular] → acetyl-CoA [peroxisome] + H+ [peroxisome] + H2O2 [peroxisome] + NADH [peroxisome] + 9-Octadecenoyl Coenzyme A [peroxisome]. Fatty Acid Beta Xoidation (C20:1->C18:1), Peroxisomal (No1), encoded by ACAA1 and EHHADH and HSD17B4 and ACOX1.
- CoA [peroxisome] + H2O [peroxisome] + NAD+ [peroxisome] + O2 [peroxisome] + 9-Octadecenoyl Coenzyme A [peroxisome] + 1.5288e-07 prot_Q08426 [extracellular] + 1.5288e-07 prot_Q15067 [extracellular] + 1.5288e-07 prot_P09110 [extracellular] + 1.5288e-07 prot_P51659 [extracellular] → acetyl-CoA [peroxisome] + H+ [peroxisome] + H2O2 [peroxisome] + NADH [peroxisome] + 7-Hexadecenoyl Coenzyme A [peroxisome]. Fatty Acid Beta Xoidation (C18:1->C16:1), Peroxisomal (No1), encoded by ACAA1 and EHHADH and HSD17B4 and ACOX1.
- CoA [peroxisome] + H2O [peroxisome] + NAD+ [peroxisome] + O2 [peroxisome] + 7-Hexadecenoyl Coenzyme A [peroxisome] + 1.5288e-07 prot_Q08426 [extracellular] + 1.5288e-07 prot_Q15067 [extracellular] + 1.5288e-07 prot_P09110 [extracellular] + 1.5288e-07 prot_P51659 [extracellular] → acetyl-CoA [peroxisome] + H+ [peroxisome] + H2O2 [peroxisome] + NADH [peroxisome] + 5-Tetradecenoyl Coenzyme A [peroxisome]. Fatty Acid Beta Xoidation (C16:1->C14:1), Peroxisomal (No1), encoded by ACAA1 and EHHADH and HSD17B4 and ACOX1.
- CoA [peroxisome] + H2O [peroxisome] + NAD+ [peroxisome] + O2 [peroxisome] + 5-Tetradecenoyl Coenzyme A [peroxisome] + 1.5288e-07 prot_Q08426 [extracellular] + 1.5288e-07 prot_Q15067 [extracellular] + 1.5288e-07 prot_P09110 [extracellular] + 1.5288e-07 prot_P51659 [extracellular] → (3Z)-dodecenoyl-CoA [peroxisome] + acetyl-CoA [peroxisome] + H+ [peroxisome] + H2O2 [peroxisome] + NADH [peroxisome]. Fatty Acid Beta Xoidation (C14:1->C12:1), Peroxisomal (No1), encoded by ACAA1 and EHHADH and HSD17B4 and ACOX1.
- 16-hydroxyhexadecanoic acid [cytosol] + H2O [cytosol] + 2 NAD+ [cytosol] + 0.00015873 prot_P11766 [extracellular] + 0.00015873 prot_P51648 [extracellular] → 3 H+ [cytosol] + 2 NADH [cytosol] + Hexadecanediocacid [cytosol]. Fatty Acid Omega Oxidation (W-Ohc16->C16Dc) (No1), encoded by ALDH3A2 and ADH5.
- (6Z,9Z)-octadecadienoyl-CoA [mitochondria] + CoA [mitochondria] + FAD [mitochondria] + H2O [mitochondria] + NAD+ [mitochondria] + 6.825e-06 prot_P49748 [extracellular] + 6.825e-06 prot_P40939 [extracellular] + 6.825e-06 prot_P55084 [extracellular] → acetyl-CoA [mitochondria] + FADH2 [mitochondria] + H+ [mitochondria] + NADH [mitochondria] + Trans7,10-Hexadecadienoyl Coenzyme A [mitochondria]. Fatty Acid Beta Oxidation Trans (C18:2->C16:2), Mitochondrial (No1), encoded by ACADVL and HADHA and HADHB.
- FAD [mitochondria] + H2O [mitochondria] + Trans7,10-Hexadecadienoyl Coenzyme A [mitochondria] + 2.3837e-06 prot_P49748 [extracellular] + 2.3837e-06 prot_P40939 [extracellular] → FADH2 [mitochondria] + 3-Hydroxy Trans7,10-Hexadecadienoyl Coenzyme A [mitochondria]. Fatty Acid Beta Oxidation (C16:2->C16:2Oh), Mitochondrial (No1), encoded by ACADVL and HADHA.
- CoA [mitochondria] + FAD [mitochondria] + H2O [mitochondria] + NAD+ [mitochondria] + Trans7,10-Hexadecadienoyl Coenzyme A [mitochondria] + 6.825e-06 prot_P49748 [extracellular] + 6.825e-06 prot_P40939 [extracellular] + 6.825e-06 prot_P55084 [extracellular] → acetyl-CoA [mitochondria] + FADH2 [mitochondria] + H+ [mitochondria] + NADH [mitochondria] + Trans5,8Tetradecadienoyl Coenzyme A [mitochondria]. Fatty Acid Beta Oxidation Trans (C16:2->C14:2), Mitochondrial (No1), encoded by ACADVL and HADHA and HADHB.
- FAD [mitochondria] + H2O [mitochondria] + Trans5,8Tetradecadienoyl Coenzyme A [mitochondria] + 2.3837e-06 prot_P49748 [extracellular] + 2.3837e-06 prot_P40939 [extracellular] → FADH2 [mitochondria] + 3-Hydroxy Trans5,8Tetradecadienoyl Coenzyme A [mitochondria]. Fatty Acid Beta Oxidation (C14:2->C14:2Oh), Mitochondrial (No1), encoded by ACADVL and HADHA.
- CoA [mitochondria] + FAD [mitochondria] + H2O [mitochondria] + NAD+ [mitochondria] + Trans5,8Tetradecadienoyl Coenzyme A [mitochondria] + 6.825e-06 prot_P49748 [extracellular] + 6.825e-06 prot_P40939 [extracellular] + 6.825e-06 prot_P55084 [extracellular] → acetyl-CoA [mitochondria] + FADH2 [mitochondria] + H+ [mitochondria] + NADH [mitochondria] + Trans3,6Dodecadienoyl Coenzyme A [mitochondria]. Fatty Acid Beta Oxidation Trans (C14:2->C12:2), Mitochondrial (No1), encoded by ACADVL and HADHA and HADHB.
- Trans3,6Dodecadienoyl Coenzyme A [mitochondria] + 1.0175e-05 prot_P42126 [extracellular] → Trans2,6Dodecadienoyl Coenzyme A [mitochondria]. Isomerization Trans (C12:2), Mitochondrial (No1), encoded by ECI1.
- CoA [mitochondria] + H2O [mitochondria] + NAD+ [mitochondria] + Trans2,6Dodecadienoyl Coenzyme A [mitochondria] + 1.5288e-07 prot_P30084 [extracellular] + 1.5288e-07 prot_Q16836 [extracellular] + 1.5288e-07 prot_P42765 [extracellular] → acetyl-CoA [mitochondria] + H+ [mitochondria] + NADH [mitochondria] + Trans4Decenoyl Coenzyme A [mitochondria]. Fatty Acid Beta Oxidation Trans (C12:2->C10:1), Mitochondrial (No1), encoded by ECHS1 and HADH and ACAA2.
- FAD [mitochondria] + Trans4Decenoyl Coenzyme A [mitochondria] + 1.4468e-05 prot_P11310 [extracellular] → FADH2 [mitochondria] + Cis2Trans4Decadienoyl Coenzyme A [mitochondria]. Fatty Acid Beta Oxidation Trans (C10:1->C10:2), Mitochondrial (No1), encoded by ACADM.
- H+ [mitochondria] + NADPH [mitochondria] + Cis2Trans4Decadienoyl Coenzyme A [mitochondria] + 2.924e-05 prot_Q16698 [extracellular] → NADP+ [mitochondria] + trans-3-decenoyl-CoA [mitochondria]. Fatty Acid Beta Oxidation Trans (C10:2->C10:1), Mitochondrial (No1), encoded by DECR1.
- H2O + Trans7,10-Hexadecadienoyl Coenzyme A → pmet_THEXDDm in the mitochondria. Hydrolysis of Trans7, 10-Hexadecadienoylcoa to 7Z, 10Z-Hexadecadienoic Acid (arm), encoded by ACOT7 or ACOT8 or ACOT13 or ACOT2.
- 8.4175e-07 prot_O00154 [extracellular] + pmet_THEXDDm [mitochondria] → CoA [mitochondria] + H+ [mitochondria] + 7Z,10Z-Hexadecadienoic Acid [mitochondria]. Hydrolysis of Trans7, 10-Hexadecadienoylcoa to 7Z, 10Z-Hexadecadienoic Acid (No1), encoded by ACOT7.
- 1.5964e-07 prot_O14734 [extracellular] + pmet_THEXDDm [mitochondria] → CoA [mitochondria] + H+ [mitochondria] + 7Z,10Z-Hexadecadienoic Acid [mitochondria]. Hydrolysis of Trans7, 10-Hexadecadienoylcoa to 7Z, 10Z-Hexadecadienoic Acid (No2), encoded by ACOT8.
- pmet_THEXDDm [mitochondria] + 1.5964e-07 prot_Q9NPJ3 [extracellular] → CoA [mitochondria] + H+ [mitochondria] + 7Z,10Z-Hexadecadienoic Acid [mitochondria]. Hydrolysis of Trans7, 10-Hexadecadienoylcoa to 7Z, 10Z-Hexadecadienoic Acid (No3), encoded by ACOT13.
- 8.4175e-07 prot_P49753 [extracellular] + pmet_THEXDDm [mitochondria] → CoA [mitochondria] + H+ [mitochondria] + 7Z,10Z-Hexadecadienoic Acid [mitochondria]. Hydrolysis of Trans7, 10-Hexadecadienoylcoa to 7Z, 10Z-Hexadecadienoic Acid (No4), encoded by ACOT2.
- ATP [cytosol] + cis-vaccenic acid [extracellular] + CoA [cytosol] → pmet_OCT11EFATP [cytosol]. Uptake of Vaccenic Acid (arm), encoded by SLC27A5 or SLC27A1 or SLC27A3 or SLC27A4.
- 0.00017815 prot_Q9Y2P5 [extracellular] + pmet_OCT11EFATP [cytosol] → AMP [cytosol] + PPi [cytosol] + 11-Octadecenoyl Coenzyme A [cytosol]. Uptake of Vaccenic Acid (No1), encoded by SLC27A5.
- 4.6296e-05 prot_Q6PCB7 [extracellular] + pmet_OCT11EFATP [cytosol] → AMP [cytosol] + PPi [cytosol] + 11-Octadecenoyl Coenzyme A [cytosol]. Uptake of Vaccenic Acid (No2), encoded by SLC27A1.
- 4.6296e-05 prot_Q5K4L6 [extracellular] + pmet_OCT11EFATP [cytosol] → AMP [cytosol] + PPi [cytosol] + 11-Octadecenoyl Coenzyme A [cytosol]. Uptake of Vaccenic Acid (No3), encoded by SLC27A3.
- 4.6296e-05 prot_Q6P1M0 [extracellular] + pmet_OCT11EFATP [cytosol] → AMP [cytosol] + PPi [cytosol] + 11-Octadecenoyl Coenzyme A [cytosol]. Uptake of Vaccenic Acid (No4), encoded by SLC27A4.
- H2O [cytosol] + Tetradecenoyl Coenzyme A (N-C14:1) [cytosol] + 8.4175e-07 prot_Q86TX2 [extracellular] → (9E)-tetradecenoic acid [cytosol] + CoA [cytosol] + H+ [cytosol]. Hydrolysis of Fatty Acyl Coenzyme A (14:1) (No1), encoded by ACOT1.
- FAD [mitochondria] + heptadecanoyl-CoA [mitochondria] + 0.00012346 prot_P28330 [extracellular] → FADH2 [mitochondria] + Trans-Delta-2-Heptadecanoyl Coenzyme A [mitochondria]. Dehydrogenation of Heptadecanoyl Coa (No1), encoded by ACADL.
- H2O + Trans-Delta-2-Heptadecanoyl Coenzyme A → pmet_HPDECEm in the mitochondria. Hydrolysis of Heptadecenoyl Coa (arm), encoded by ACOT7 or ACOT8 or ACOT13 or ACOT2.
- 8.4175e-07 prot_O00154 [extracellular] + pmet_HPDECEm [mitochondria] → CoA [mitochondria] + H+ [mitochondria] + Trans-Delta-2-Heptadecanoic Acid [mitochondria]. Hydrolysis of Heptadecenoyl Coa (No1), encoded by ACOT7.
- 1.5964e-07 prot_O14734 [extracellular] + pmet_HPDECEm [mitochondria] → CoA [mitochondria] + H+ [mitochondria] + Trans-Delta-2-Heptadecanoic Acid [mitochondria]. Hydrolysis of Heptadecenoyl Coa (No2), encoded by ACOT8.
- 1.5964e-07 prot_Q9NPJ3 [extracellular] + pmet_HPDECEm [mitochondria] → CoA [mitochondria] + H+ [mitochondria] + Trans-Delta-2-Heptadecanoic Acid [mitochondria]. Hydrolysis of Heptadecenoyl Coa (No3), encoded by ACOT13.
- 8.4175e-07 prot_P49753 [extracellular] + pmet_HPDECEm [mitochondria] → CoA [mitochondria] + H+ [mitochondria] + Trans-Delta-2-Heptadecanoic Acid [mitochondria]. Hydrolysis of Heptadecenoyl Coa (No4), encoded by ACOT2.
- H2O + trans,cis,cis-2,11,14-eicosatrienoyl-CoA → pmet_EIC21114TRc in the cytosol. Hydrolysis of Trans, Cis, Cis-2, 11, 14-Eicosatrienoyl Coenzyme A to Trans, Cis, Cis-2, 11, 14-Eicosatrienoic Acid (arm), encoded by ACOT7 or ACOT13 or ACOT11 or ACOT1.
- 8.4175e-07 prot_O00154 [extracellular] + pmet_EIC21114TRc [cytosol] → CoA [cytosol] + H+ [cytosol] + Trans,Cis,Cis-2,11,14-Eicosatrienoic Acid [cytosol]. Hydrolysis of Trans, Cis, Cis-2, 11, 14-Eicosatrienoyl Coenzyme A to Trans, Cis, Cis-2, 11, 14-Eicosatrienoic Acid (No1), encoded by ACOT7.
- 1.5964e-07 prot_Q9NPJ3 [extracellular] + pmet_EIC21114TRc [cytosol] → CoA [cytosol] + H+ [cytosol] + Trans,Cis,Cis-2,11,14-Eicosatrienoic Acid [cytosol]. Hydrolysis of Trans, Cis, Cis-2, 11, 14-Eicosatrienoyl Coenzyme A to Trans, Cis, Cis-2, 11, 14-Eicosatrienoic Acid (No2), encoded by ACOT13.
- pmet_EIC21114TRc [cytosol] + 1.5964e-07 prot_Q8WXI4 [extracellular] → CoA [cytosol] + H+ [cytosol] + Trans,Cis,Cis-2,11,14-Eicosatrienoic Acid [cytosol]. Hydrolysis of Trans, Cis, Cis-2, 11, 14-Eicosatrienoyl Coenzyme A to Trans, Cis, Cis-2, 11, 14-Eicosatrienoic Acid (No3), encoded by ACOT11.
- 8.4175e-07 prot_Q86TX2 [extracellular] + pmet_EIC21114TRc [cytosol] → CoA [cytosol] + H+ [cytosol] + Trans,Cis,Cis-2,11,14-Eicosatrienoic Acid [cytosol]. Hydrolysis of Trans, Cis, Cis-2, 11, 14-Eicosatrienoyl Coenzyme A to Trans, Cis, Cis-2, 11, 14-Eicosatrienoic Acid (No4), encoded by ACOT1.
- ocosatetraenoylcarnitine [cytosol] → ocosatetraenoylcarnitine [mitochondria]. Transport into the Mitochondria (Carnitine), encoded by SLC25A20.
- ocosatetraenoylcarnitine [mitochondria] → ocosatetraenoylcarnitine [cytosol]. Transport into the Mitochondria (Carnitine) (reversible), encoded by SLC25A20.
- eicosanoylcarnitine [cytosol] → eicosanoylcarnitine [mitochondria]. Transport into the Mitochondria (Carnitine), encoded by SLC25A20.
- eicosanoylcarnitine [mitochondria] → eicosanoylcarnitine [cytosol]. Transport into the Mitochondria (Carnitine) (reversible), encoded by SLC25A20.
- L-palmitoylcarnitine [cytosol] → L-palmitoylcarnitine [mitochondria]. C160 Transport into the Mitochondria, encoded by SLC25A20.
- L-palmitoylcarnitine [mitochondria] → L-palmitoylcarnitine [cytosol]. C160 Transport into the Mitochondria (reversible), encoded by SLC25A20.
- palmitoleoyl-carnitine [cytosol] → palmitoleoyl-carnitine [mitochondria]. C161 Transport into the Mitochondria (EC 2.3.1.21), encoded by SLC25A20.
- palmitoleoyl-carnitine [mitochondria] → palmitoleoyl-carnitine [cytosol]. C161 Transport into the Mitochondria (reversible) (EC 2.3.1.21), encoded by SLC25A20.
- stearoylcarnitine [cytosol] → stearoylcarnitine [mitochondria]. C180 Transport into the Mitochondria, encoded by SLC25A20.
- stearoylcarnitine [mitochondria] → stearoylcarnitine [cytosol]. C180 Transport into the Mitochondria (reversible), encoded by SLC25A20.
- arachidonyl-carnitine [cytosol] → arachidonyl-carnitine [mitochondria]. Arachidonic Acid Transport into the Mitochondria, encoded by SLC25A20.
- arachidonyl-carnitine [mitochondria] → arachidonyl-carnitine [cytosol]. Arachidonic Acid Transport into the Mitochondria (reversible), encoded by SLC25A20.
- (7Z,10Z,13Z,16Z,19Z)-docosapentaenoylcarnitine [cytosol] → (7Z,10Z,13Z,16Z,19Z)-docosapentaenoylcarnitine [mitochondria]. Transport into the Mitochondria (Carnitine), encoded by SLC25A20.
- (7Z,10Z,13Z,16Z,19Z)-docosapentaenoylcarnitine [mitochondria] → (7Z,10Z,13Z,16Z,19Z)-docosapentaenoylcarnitine [cytosol]. Transport into the Mitochondria (Carnitine) (reversible), encoded by SLC25A20.
- (4Z,7Z,10Z,13Z,16Z)-docosapentaenoylcarnitine [cytosol] → (4Z,7Z,10Z,13Z,16Z)-docosapentaenoylcarnitine [mitochondria]. Transport into the Mitochondria (Carnitine) (EC 3.5.4.12), encoded by SLC25A20.
- (4Z,7Z,10Z,13Z,16Z)-docosapentaenoylcarnitine [mitochondria] → (4Z,7Z,10Z,13Z,16Z)-docosapentaenoylcarnitine [cytosol]. Transport into the Mitochondria (Carnitine) (reversible) (EC 3.5.4.12), encoded by SLC25A20.
- eicosatrienoylcarnitine [cytosol] → eicosatrienoylcarnitine [mitochondria]. Transport into the Mitochondria (Carnitine), encoded by SLC25A20.
- eicosatrienoylcarnitine [mitochondria] → eicosatrienoylcarnitine [cytosol]. Transport into the Mitochondria (Carnitine) (reversible), encoded by SLC25A20.
- (8Z,11Z,14Z,17Z)-eicosatetraenoylcarnitine [cytosol] → (8Z,11Z,14Z,17Z)-eicosatetraenoylcarnitine [mitochondria]. Transport of 8Z,11Z,14Z,17Z-Eicosatetraenoylcarnitine, Mitochondrial, encoded by SLC25A20.
- (8Z,11Z,14Z,17Z)-eicosatetraenoylcarnitine [mitochondria] → (8Z,11Z,14Z,17Z)-eicosatetraenoylcarnitine [cytosol]. Transport of 8Z,11Z,14Z,17Z-Eicosatetraenoylcarnitine, Mitochondrial (reversible), encoded by SLC25A20.
- FADH2 + Electron Transfer Flavoprotein Oxidized → FAD + Electron Transfer Flavoprotein Reduced in the mitochondria. Electron Transfer Flavoprotein, encoded by ETFB and ETFA.
- ubiquinone [mitochondria] + Electron Transfer Flavoprotein Reduced [mitochondria] + 3.4125e-06 prot_Q16134 [extracellular] → ubiquinol [mitochondria] + Electron Transfer Flavoprotein Oxidized [mitochondria]. Electron Transfer Flavoprotein-Ubiquinone Oxidoreductase (No1), encoded by ETFDH.
- heptadecanoylcarnitine [cytosol] → heptadecanoylcarnitine [mitochondria]. Heptadecanoate Transport into the Mitochondria (EC 1.1.1.88), encoded by SLC25A20.
- heptadecanoylcarnitine [mitochondria] → heptadecanoylcarnitine [cytosol]. Heptadecanoate Transport into the Mitochondria (reversible) (EC 1.1.1.88), encoded by SLC25A20.
- (6Z,9Z)-octadecadienoylcarnitine [cytosol] → (6Z,9Z)-octadecadienoylcarnitine [mitochondria]. Transport into the Mitochondria (Carnitine) (EC 4.4.1.5), encoded by SLC25A20.
- (6Z,9Z)-octadecadienoylcarnitine [mitochondria] → (6Z,9Z)-octadecadienoylcarnitine [cytosol]. Transport into the Mitochondria (Carnitine) (reversible) (EC 4.4.1.5), encoded by SLC25A20.
- linoleic-carnitine [cytosol] → linoleic-carnitine [mitochondria]. Transport into the Mitochondria (Carnitine), encoded by SLC25A20.
- linoleic-carnitine [mitochondria] → linoleic-carnitine [cytosol]. Transport into the Mitochondria (Carnitine) (reversible), encoded by SLC25A20.
- gamma-linolenoylcarnitine [cytosol] → gamma-linolenoylcarnitine [mitochondria]. Transport into the Mitochondria (Carnitine), encoded by SLC25A20.
- gamma-linolenoylcarnitine [mitochondria] → gamma-linolenoylcarnitine [cytosol]. Transport into the Mitochondria (Carnitine) (reversible), encoded by SLC25A20.
- O-propanoylcarnitine [cytosol] → O-propanoylcarnitine [mitochondria]. Transport into the Mitochondria from Cytosol (Carnitine), encoded by SLC25A20.
- O-propanoylcarnitine [mitochondria] → O-propanoylcarnitine [cytosol]. Transport into the Mitochondria from Cytosol (Carnitine) (reversible), encoded by SLC25A20.
- pentadecanoylcarnitine [cytosol] → pentadecanoylcarnitine [mitochondria]. Pentadecanoate Transport into the Mitochondria (EC 4.2.1.17), encoded by SLC25A20.
- pentadecanoylcarnitine [mitochondria] → pentadecanoylcarnitine [cytosol]. Pentadecanoate Transport into the Mitochondria (reversible) (EC 4.2.1.17), encoded by SLC25A20.
- (6Z,9Z,12Z,15Z)-octadecatetraenoylcarnitine [cytosol] → (6Z,9Z,12Z,15Z)-octadecatetraenoylcarnitine [mitochondria]. Transport into the Mitochondria (Carnitine) (EC 2.4.99.7), encoded by SLC25A20.
- (6Z,9Z,12Z,15Z)-octadecatetraenoylcarnitine [mitochondria] → (6Z,9Z,12Z,15Z)-octadecatetraenoylcarnitine [cytosol]. Transport into the Mitochondria (Carnitine) (reversible) (EC 2.4.99.7), encoded by SLC25A20.
- (5Z,8Z,11Z,14Z,17Z)-eicosapentaenoylcarnitine [cytosol] → (5Z,8Z,11Z,14Z,17Z)-eicosapentaenoylcarnitine [mitochondria]. Transport into the Mitochondria (Carnitine) (EC 1.11.1.7), encoded by SLC25A20.
- (5Z,8Z,11Z,14Z,17Z)-eicosapentaenoylcarnitine [mitochondria] → (5Z,8Z,11Z,14Z,17Z)-eicosapentaenoylcarnitine [cytosol]. Transport into the Mitochondria (Carnitine) (reversible) (EC 1.11.1.7), encoded by SLC25A20.
- tetradecenoylcarnitine(5) [cytosol] → tetradecenoylcarnitine(5) [mitochondria]. Transport into the Mitochondria (Carnitine) (EC 2.7.1.28), encoded by SLC25A20.
- tetradecenoylcarnitine(5) [mitochondria] → tetradecenoylcarnitine(5) [cytosol]. Transport into the Mitochondria (Carnitine) (reversible) (EC 2.7.1.28), encoded by SLC25A20.
- FAD + linoleoyl-CoA → pmet_RE1516X in the peroxisome. RE1516X (arm), encoded by ACOX3 or ACOX1.
- 12.8601 prot_O15254 [extracellular] + pmet_RE1516X [peroxisome] → FADH2 [peroxisome] + trans,cis,cis-2,9,12-octadecatrienoyl-CoA [peroxisome]. RE1516X (No1), encoded by ACOX3.
- FADH2 + trans,cis,cis-2,9,12-octadecatrienoyl-CoA → pmet_RE1516X_REV in the peroxisome. RE1516X (reversible) (arm), encoded by ACOX3 or ACOX1.
- 12.8601 prot_O15254 [extracellular] + pmet_RE1516X_REV [peroxisome] → FAD [peroxisome] + linoleoyl-CoA [peroxisome]. RE1516X (reversible) (No1), encoded by ACOX3.
- 12.8601 prot_Q15067 [extracellular] + pmet_RE1516X_REV [peroxisome] → FAD [peroxisome] + linoleoyl-CoA [peroxisome]. RE1516X (reversible) (No2), encoded by ACOX1.
- 12.8601 prot_Q15067 [extracellular] + pmet_RE1516X [peroxisome] → FADH2 [peroxisome] + trans,cis,cis-2,9,12-octadecatrienoyl-CoA [peroxisome]. RE1516X (No2), encoded by ACOX1.
- cis,cis-palmito-7,10-dienoyl-CoA + FAD → pmet_RE1517X in the peroxisome. RE1517X (arm), encoded by ACOX3 or ACOX1.
- 12.8601 prot_O15254 [extracellular] + pmet_RE1517X [peroxisome] → FADH2 [peroxisome] + trans,cis,cis-2,7,10-hexadecatrienoyl-CoA [peroxisome]. RE1517X (No1), encoded by ACOX3.
- FADH2 + trans,cis,cis-2,7,10-hexadecatrienoyl-CoA → pmet_RE1517X_REV in the peroxisome. RE1517X (reversible) (arm), encoded by ACOX3 or ACOX1.
- 12.8601 prot_O15254 [extracellular] + pmet_RE1517X_REV [peroxisome] → cis,cis-palmito-7,10-dienoyl-CoA [peroxisome] + FAD [peroxisome]. RE1517X (reversible) (No1), encoded by ACOX3.
- 12.8601 prot_Q15067 [extracellular] + pmet_RE1517X_REV [peroxisome] → cis,cis-palmito-7,10-dienoyl-CoA [peroxisome] + FAD [peroxisome]. RE1517X (reversible) (No2), encoded by ACOX1.
- 12.8601 prot_Q15067 [extracellular] + pmet_RE1517X [peroxisome] → FADH2 [peroxisome] + trans,cis,cis-2,7,10-hexadecatrienoyl-CoA [peroxisome]. RE1517X (No2), encoded by ACOX1.
- cis,cis-myristo-5,8-dienoyl-CoA + FAD → pmet_RE1518X in the peroxisome. RE1518X (arm), encoded by ACOX3 or ACOX1.
- 12.8601 prot_O15254 [extracellular] + pmet_RE1518X [peroxisome] → FADH2 [peroxisome] + trans-2-cis,cis-5,8-tetradecatrienoyl-CoA [peroxisome]. RE1518X (No1), encoded by ACOX3.
- FADH2 + trans-2-cis,cis-5,8-tetradecatrienoyl-CoA → pmet_RE1518X_REV in the peroxisome. RE1518X (reversible) (arm), encoded by ACOX3 or ACOX1.
- 12.8601 prot_O15254 [extracellular] + pmet_RE1518X_REV [peroxisome] → cis,cis-myristo-5,8-dienoyl-CoA [peroxisome] + FAD [peroxisome]. RE1518X (reversible) (No1), encoded by ACOX3.
- 12.8601 prot_Q15067 [extracellular] + pmet_RE1518X_REV [peroxisome] → cis,cis-myristo-5,8-dienoyl-CoA [peroxisome] + FAD [peroxisome]. RE1518X (reversible) (No2), encoded by ACOX1.
- 12.8601 prot_Q15067 [extracellular] + pmet_RE1518X [peroxisome] → FADH2 [peroxisome] + trans-2-cis,cis-5,8-tetradecatrienoyl-CoA [peroxisome]. RE1518X (No2), encoded by ACOX1.
- FAD + palmitoleoyl-CoA → pmet_RE2913X in the peroxisome. RE2913X (arm), encoded by ACOX3 or ACOX1.
- 12.8601 prot_O15254 [extracellular] + pmet_RE2913X [peroxisome] → FADH2 [peroxisome] + trans,cis-hexadeca-2,9-dienoyl-CoA [peroxisome]. RE2913X (No1), encoded by ACOX3.
- FADH2 + trans,cis-hexadeca-2,9-dienoyl-CoA → pmet_RE2913X_REV in the peroxisome. RE2913X (reversible) (arm), encoded by ACOX3 or ACOX1.
- 12.8601 prot_O15254 [extracellular] + pmet_RE2913X_REV [peroxisome] → FAD [peroxisome] + palmitoleoyl-CoA [peroxisome]. RE2913X (reversible) (No1), encoded by ACOX3.
- 12.8601 prot_Q15067 [extracellular] + pmet_RE2913X_REV [peroxisome] → FAD [peroxisome] + palmitoleoyl-CoA [peroxisome]. RE2913X (reversible) (No2), encoded by ACOX1.
- 12.8601 prot_Q15067 [extracellular] + pmet_RE2913X [peroxisome] → FADH2 [peroxisome] + trans,cis-hexadeca-2,9-dienoyl-CoA [peroxisome]. RE2913X (No2), encoded by ACOX1.
- (7Z)-tetradecenoyl-CoA + FAD → pmet_RE2914X in the peroxisome. RE2914X (arm), encoded by ACOX3 or ACOX1.
- 12.8601 prot_O15254 [extracellular] + pmet_RE2914X [peroxisome] → FADH2 [peroxisome] + trans,cis-myristo-2,7-dienoyl-CoA [peroxisome]. RE2914X (No1), encoded by ACOX3.
- FADH2 + trans,cis-myristo-2,7-dienoyl-CoA → pmet_RE2914X_REV in the peroxisome. RE2914X (reversible) (arm), encoded by ACOX3 or ACOX1.
- 12.8601 prot_O15254 [extracellular] + pmet_RE2914X_REV [peroxisome] → (7Z)-tetradecenoyl-CoA [peroxisome] + FAD [peroxisome]. RE2914X (reversible) (No1), encoded by ACOX3.
- 12.8601 prot_Q15067 [extracellular] + pmet_RE2914X_REV [peroxisome] → (7Z)-tetradecenoyl-CoA [peroxisome] + FAD [peroxisome]. RE2914X (reversible) (No2), encoded by ACOX1.
- 12.8601 prot_Q15067 [extracellular] + pmet_RE2914X [peroxisome] → FADH2 [peroxisome] + trans,cis-myristo-2,7-dienoyl-CoA [peroxisome]. RE2914X (No2), encoded by ACOX1.
- AKG [peroxisome] + O2 [peroxisome] + 3(S)-Phytanoyl Coenzyme A [peroxisome] + 9.8666 prot_O14832 [extracellular] → CO2 [peroxisome] + succinate [peroxisome] + 3(S)-2-Hydroxyphytanoyl Coenzyme A [peroxisome]. Phytanoyl Coenzyme A Dioxygenase (No1), encoded by PHYH.
- ATP [peroxisome] + CoA [peroxisome] + phytanic acid [peroxisome] + 0.0095785 prot_O14975 [extracellular] → AMP [peroxisome] + PPi [peroxisome] + 3(S)-Phytanoyl Coenzyme A [peroxisome]. Phytanate- Coenzyme A Ligase (No1), encoded by SLC27A2.
- AMP [peroxisome] + PPi [peroxisome] + 3(S)-Phytanoyl Coenzyme A [peroxisome] + 0.00023148 prot_O14975 [extracellular] → ATP [peroxisome] + CoA [peroxisome] + phytanic acid [peroxisome]. Phytanate- Coenzyme A Ligase (reversible) (No1), encoded by SLC27A2.
- (4Z,7Z,10Z,13Z,16Z,19Z)-docosahexaenoyl-CoA [endoplasmic reticulum] + 3 H+ [endoplasmic reticulum] + NADPH [endoplasmic reticulum] + 3.8052e-06 prot_Q9BW60 [extracellular] → (7Z,10Z,13Z,16Z)-docosatetraenoyl-CoA [endoplasmic reticulum] + NADP+ [endoplasmic reticulum]. RE3147R (No1), encoded by ELOVL1.
- (7Z,10Z,13Z,16Z)-docosatetraenoyl-CoA [endoplasmic reticulum] + NADP+ [endoplasmic reticulum] + 1.4172e-07 prot_Q9BW60 [extracellular] → (4Z,7Z,10Z,13Z,16Z,19Z)-docosahexaenoyl-CoA [endoplasmic reticulum] + 3 H+ [endoplasmic reticulum] + NADPH [endoplasmic reticulum]. RE3147R (reversible) (No1), encoded by ELOVL1.